AGORA2 Enterococcus faecalis 7430315 3: Vitamin B2 metabolism
Organism: Enterococcus faecalis 7430315 3
6 reactions and 6 genes.

- 4 Fe2+ + 4 H+ + O2 -> 4 Fe3+ + 2 H2O in the cytosol. Ferroxidase (EC 1.16.3.1), encoded by QA7_RS12465.
- ATP + GTP -> AMP + Guanosine 3-diphosphate 5-triphosphate + H+ in the cytosol. GTP diphosphokinase (EC 2.7.6.5), encoded by QA7_RS05920 or QA7_RS03855.
- H2O + NMN -> phosphate + N-Ribosylnicotinamide in the cytosol. 5-Nucleotidase (dTMP) (EC 3.1.3.35, 3.1.3.5, 3.1.3.89), encoded by QA7_RS11710.
- 5-Amino-6-(5-phosphoribitylamino)uracil + H2O -> 4-(1-D-Ribitylamino)-5-aminouracil + phosphate in the cytosol. pyrimidine phosphatase (EC 3.1.3.-), encoded by 1151206.3.2164.peg.
- ATP + Riboflavin -> ADP + FMN + H+ in the cytosol. Riboflavin Kinase (EC 2.7.1.26), encoded by 1151206.3.1120_17_19.peg.
- ATP + FMN + H+ -> FAD + Diphosphate in the cytosol. FMN Adenylyltransferase (EC 2.7.7.2), encoded by 1151206.3.1120_17_19.peg.

Genes: QA7_RS12465, 1151206.3.1120_17_19.peg, QA7_RS05920, QA7_RS03855, QA7_RS11710, 1151206.3.2164.peg